Butanoate metabolism in Xanthomonas oryzae pv. oryzae (strain PXO99A)
Subsystem of Path2Models BMID000000140806, a genome-scale metabolic model of Xanthomonas oryzae pv. oryzae (strain PXO99A). It holds 23 reactions and 32 genes.
The model assigns no subsystems; reactions are grouped by the KEGG pathway of their KEGG reaction, so a group may be only a fragment of its pathway. Arrows are two-way because the pipeline did not curate directions.

1. Butanoyl-CoA:oxygen 2-oxidoreductase, EC 1.3.3.6, 1.3.8.1, 1.3.8.7, 1.3.99.-, 1.3.99.2, 1.3.99.3
   H(+) + crotonoyl-CoA(4-) + FADH2 ⇌ H(+) + butanoyl-CoA + FAD  (intracellular)
   Genes: PXO_01663
   KEGG R01175

2. Butanoyl-CoA:(acceptor) 2,3-oxidoreductase, EC 1.3.1.44, 1.3.8.1, 1.3.99.2
   H(+) + NADH(2-) + crotonoyl-CoA(4-) ⇌ butanoyl-CoA + NAD(+)  (intracellular)
   Genes: PXO_01663
   KEGG R01171

3. (S)-3-Hydroxybutanoyl-CoA:NAD+ oxidoreductase, EC 1.1.1.157, 1.1.1.211, 1.1.1.35
   H(+) + NADH(2-) + acetoacetyl-CoA(4-) ⇌ (S)-3-hydroxybutanoyl-CoA(4-) + NAD(+)  (intracellular)
   Genes: PXO_01050 or PXO_01709 or PXO_06116
   KEGG R01975

4. (S)-3-Hydroxybutanoyl-CoA hydro-lyase, EC 4.2.1.-, 4.2.1.116, 4.2.1.17, 4.2.1.55
   H2O + crotonoyl-CoA(4-) ⇌ (S)-3-hydroxybutanoyl-CoA(4-)  (intracellular)
   Genes: PXO_01709 or PXO_00780
   KEGG R03026

5. (S)-3-Hydroxybutanoyl-CoA 3-epimerase, EC 5.1.2.3
   (R)-3-hydroxybutanoyl-CoA(4-) ⇌ (S)-3-hydroxybutanoyl-CoA(4-)  (intracellular)
   Genes: PXO_01709
   KEGG R03276

6. (S)-3-Hydroxybutanoyl-CoA:NADP+ oxidoreductase, EC 1.1.1.157, 1.1.1.35
   H(+) + acetoacetyl-CoA(4-) + NADPH ⇌ (S)-3-hydroxybutanoyl-CoA(4-) + NADP(+)  (intracellular)
   Genes: PXO_01050 or PXO_01709 or PXO_06116
   KEGG R01976

7. Succinate-semialdehyde:NADP+ oxidoreductase, EC 1.2.1.16, 1.2.1.79
   2 H(+) + succinate(2-) + NADPH ⇌ 4-oxobutanoate + H2O + NADP(+)  (intracellular)
   Genes: PXO_00454
   KEGG R00714

8. (R)-3-Hydroxybutanoyl-CoA:NADP+ oxidoreductase, EC 1.1.1.36
   H(+) + acetoacetyl-CoA(4-) + NADPH ⇌ (R)-3-hydroxybutanoyl-CoA(4-) + NADP(+)  (intracellular)
   Genes: PXO_00406 or PXO_02411
   KEGG R01977

9. (3R)-3-Hydroxybutanoyl-CoA hydro-lyase, EC 1.1.1.36, 4.2.1.55
   H2O + crotonoyl-CoA(4-) ⇌ (R)-3-hydroxybutanoyl-CoA(4-)  (intracellular)
   Genes: PXO_00780
   KEGG R03027

10. R04254, EC 2.3.1.-
   CoA + poly(3-hydroxybutyrate) ⇌ (R)-3-hydroxybutanoyl-CoA(4-)  (intracellular)
   Genes: PXO_00929
   KEGG R04254

11. R03545, EC 1.1.1.-
   H(+) + butanal + NADPH ⇌ butan-1-ol + NADP(+)  (intracellular)
   Genes: PXO_03767
   KEGG R03545

12. R03544, EC 1.1.1.-
   H(+) + NADH(2-) + butanal ⇌ butan-1-ol + NAD(+)  (intracellular)
   Genes: PXO_03767
   KEGG R03544

13. (R)-3-Hydroxybutanoate:NAD+ oxidoreductase, EC 1.1.1.30
   (R)-3-hydroxybutanoate + NAD(+) ⇌ H(+) + NADH(2-) + acetoacetate  (intracellular)
   Genes: PXO_00926
   KEGG R01361

14. (S)-3-hydroxy-3-methylglutaryl-CoA acetoacetate-lyase (acetyl-CoA-forming), EC 4.1.3.4
   acetoacetate + acetyl-CoA(4-) ⇌ (3S)-3-hydroxy-3-methylglutaryl-CoA(5-)  (intracellular)
   Genes: PXO_00102
   KEGG R01360

15. succinyl-CoA:acetoacetate CoA-transferase, EC 2.8.3.5
   acetoacetate + succinyl-CoA(5-) ⇌ acetoacetyl-CoA(4-) + succinate(2-)  (intracellular)
   Genes: PXO_03175 or PXO_03176
   KEGG R00410

16. Acetyl-CoA:acetyl-CoA C-acetyltransferase, EC 2.3.1.16, 2.3.1.9
   CoA + acetoacetyl-CoA(4-) ⇌ 2 acetyl-CoA(4-)  (intracellular)
   Genes: PXO_01744 or PXO_04228
   KEGG R00238

17. (E)-Glutaconate CoA-transferase, EC 2.8.3.12
   H(+) + 2-hydroxyglutarate(2-) + acetyl-CoA(4-) ⇌ acetate + 2-Hydroxyglutaryl-CoA  (intracellular)
   Genes: PXO_02904
   KEGG R04000

18. Acetyl-CoA:formate C-acetyltransferase, EC 1.97.1.4, 2.3.1.54
   CoA + pyruvate ⇌ acetyl-CoA(4-) + formate  (intracellular)
   Genes: PXO_01196 or PXO_03101 or PXO_03103 or PXO_03354 or PXO_03930 or PXO_04222 or PXO_04223 or PXO_04225
   KEGG R00212

19. pyruvate:ferredoxin 2-oxidoreductase (CoA-acetylating), EC 1.2.7.-, 1.2.7.1
   H(+) + CO(2) + reduced ferredoxin + acetyl-CoA(4-) ⇌ CoA + oxidized ferredoxin + pyruvate  (intracellular)
   Genes: PXO_01196 or PXO_03101 or PXO_03103 or PXO_03354 or PXO_03930 or PXO_04222 or PXO_04223 or PXO_04225
   KEGG R01196

20. pyruvate:pyruvate acetaldehydetransferase (decarboxylating), EC 2.2.1.6, 4.1.3.18
   H(+) + 2 pyruvate ⇌ CO(2) + 2-acetyllactate  (intracellular)
   Genes: PXO_02606 or PXO_02607
   KEGG R00006, R00226

21. Succinate-semialdehyde:NAD+ oxidoreductase, EC 1.2.1.16, 1.2.1.24
   2 H(+) + NADH(2-) + succinate(2-) ⇌ 4-oxobutanoate + H2O + NAD(+)  (intracellular)
   Genes: PXO_00454
   KEGG R00713

22. Succinate:ubiquinone oxidoreductase, EC 1.3.5.1
   succinate(2-) + Ubiquinone ⇌ Ubiquinol + fumarate(2-)  (intracellular)
   Genes: PXO_00600 or PXO_00602 or PXO_00603 or PXO_00604
   KEGG R02164

23. R05118, EC 3.1.1.75
   (R)-3-[(R)-3-hydroxybutanoyloxy]butanoate + Poly[(R)-3-hydroxybutanoate]x ⇌ H2O + poly(3-hydroxybutyrate)  (intracellular)
   Genes: PXO_01811
   KEGG R05118